Transport, periplasmatic in Escherichia coli PCN033 (part 4 of 6)
Subsystem of AGORA2 Escherichia coli PCN033, a genome-scale metabolic model of Escherichia coli PCN033, version 2.01. It holds 1139 reactions.

569. Glycine betaine transport via proton symport, reversible, periplasmatic (GLYBt2rpp)
   glycine betaine [periplasm] + proton [periplasm] ⇌ glycine betaine [cytosol] + proton [cytosol]

570. Glycerol 3-phosphate diffusion extracellular to periplasm (GLYC3Ptex)
   Glycerol 3-phosphate [extracellular space] ⇌ Glycerol 3-phosphate [periplasm]

571. sn-Glycerol 3-phosphate transport via ABC system, periplasmatic (GLYC3Pabcpp), EC 3.6.3.20
   ATP [cytosol] + Glycerol 3-phosphate [periplasm] + Water [cytosol] → ADP [cytosol] + Glycerol 3-phosphate [cytosol] + proton [cytosol] + hydrogenphosphate [cytosol]

572. glycerol-3-phosphate transport in via proton symport irreversible, periplasmatic (GLYC3Ptipp)
   Glycerol 3-phosphate [periplasm] + proton [periplasm] → Glycerol 3-phosphate [cytosol] + proton [cytosol]

573. glycolate diffusion extracellular to periplasm (GLYCLTtex)
   glycolate [extracellular space] ⇌ glycolate [periplasm]

574. glycolate transport via proton symport, reversible, periplasmatic (GLYCLTt2rpp)
   glycolate [periplasm] + proton [periplasm] ⇌ glycolate [cytosol] + proton [cytosol]

575. Gly-Cys diffusion extracellular to periplasm (GLYCYStex)
   Gly-Cys [extracellular space] ⇌ Gly-Cys [periplasm]

576. Gly-Cys ABC transporter, periplasmatic (GLYCYSabcpp)
   ATP [cytosol] + Gly-Cys [periplasm] + Water [cytosol] → ADP [cytosol] + Gly-Cys [cytosol] + proton [cytosol] + hydrogenphosphate [cytosol]

577. Glycerol diffusion extracellular to periplasm (GLYCtex)
   Glycerol [extracellular space] ⇌ Glycerol [periplasm]

578. Glycerol Transport via Channel, periplasmatic (GLYCtpp)
   Glycerol [cytosol] ⇌ Glycerol [periplasm]

579. Glycyl-L-glutamine diffusion extracellular to periplasm (GLYGLNtex)
   Glycyl-L-glutamine [extracellular space] ⇌ Glycyl-L-glutamine [periplasm]

580. Glycyl-L-glutamine transport via ABC system, periplasmatic (GLYGLNabcpp)
   ATP [cytosol] + Glycyl-L-glutamine [periplasm] + Water [cytosol] → ADP [cytosol] + Glycyl-L-glutamine [cytosol] + proton [cytosol] + hydrogenphosphate [cytosol]

581. Glycyl-L-glutamate diffusion extracellular to periplasm (GLYGLUtex)
   Glycyl-L-glutamate [extracellular space] ⇌ Glycyl-L-glutamate [periplasm]

582. Glycyl-L-glutamate transport via ABC system, periplasmatic (GLYGLUabcpp)
   ATP [cytosol] + Glycyl-L-glutamate [periplasm] + Water [cytosol] → ADP [cytosol] + Glycyl-L-glutamate [cytosol] + proton [cytosol] + hydrogenphosphate [cytosol]

583. Glycylleucine diffusion extracellular to periplasm (GLYLEUtex)
   Glycylleucine [extracellular space] ⇌ Glycylleucine [periplasm]

584. Transport of Glycylleucine by the Apical Pept1 Amino Acid Transporters, periplasmatic (GLYLEUPEPT1tcpp)
   Glycylleucine [periplasm] + proton [periplasm] → Glycylleucine [cytosol] + proton [cytosol]

585. Glycyl-L-methionine diffusion extracellular to periplasm (GLYMETtex)
   Glycyl-L-methionine [extracellular space] ⇌ Glycyl-L-methionine [periplasm]

586. Glycyl-L-methionine transport via ABC system, periplasmatic (GLYMETabcpp)
   ATP [cytosol] + Glycyl-L-methionine [periplasm] + Water [cytosol] → ADP [cytosol] + Glycyl-L-methionine [cytosol] + proton [cytosol] + hydrogenphosphate [cytosol]

587. Glycylphenylalanine diffusion extracellular to periplasm (GLYPHEtex)
   Glycylphenylalanine [extracellular space] ⇌ Glycylphenylalanine [periplasm]

588. Glycyl-L-phenylalanine transport via ABC system, periplasmatic (GLYPHEabcpp)
   ATP [cytosol] + Glycylphenylalanine [periplasm] + Water [cytosol] → ADP [cytosol] + Glycylphenylalanine [cytosol] + proton [cytosol] + hydrogenphosphate [cytosol]

589. Glycylproline diffusion extracellular to periplasm (GLYPROtex)
   Glycylproline [extracellular space] ⇌ Glycylproline [periplasm]

590. Glycyl-L-proline transport via ABC system, periplasmatic (GLYPROabcpp)
   ATP [cytosol] + Glycylproline [periplasm] + Water [cytosol] → ADP [cytosol] + Glycylproline [cytosol] + proton [cytosol] + hydrogenphosphate [cytosol]

591. Glycyl-L-tyrosine diffusion extracellular to periplasm (GLYTYRtex)
   Glycyl-L-tyrosine [extracellular space] ⇌ Glycyl-L-tyrosine [periplasm]

592. Glycyl-L-tyrosine transport via ABC system, periplasmatic (GLYTYRabcpp)
   ATP [cytosol] + Glycyl-L-tyrosine [periplasm] + Water [cytosol] → ADP [cytosol] + Glycyl-L-tyrosine [cytosol] + proton [cytosol] + hydrogenphosphate [cytosol]

593. Glycine diffusion extracellular to periplasm (GLYtex)
   Glycine [extracellular space] ⇌ Glycine [periplasm]

594. Glycine Reversible Transport via Proton Symport, periplasmatic (GLYt2rpp)
   Glycine [periplasm] + proton [periplasm] ⇌ Glycine [cytosol] + proton [cytosol]

595. Gemfibrozil 1-O-Beta-Glucuronide diffusion extracellular to periplasm (GMFL_GLCtex)
   Gemfibrozil 1-O-Beta-Glucuronide [extracellular space] ⇌ Gemfibrozil 1-O-Beta-Glucuronide [periplasm]

596. Glucuronate transport in via proton symport Gemfibrozil 1-O-Beta-Glucuronide, periplasmatic (GMFL_GLCt2pp)
   Gemfibrozil 1-O-Beta-Glucuronide [periplasm] + proton [periplasm] → Gemfibrozil 1-O-Beta-Glucuronide [cytosol] + proton [cytosol]

597. M3 Glucuronide diffusion extracellular to periplasm (GMFL_MIII_GLCtex)
   M3 Glucuronide [extracellular space] ⇌ M3 Glucuronide [periplasm]

598. Glucuronate transport in via proton symport M3 Glucuronide, periplasmatic (GMFL_MIII_GLCt2pp)
   M3 Glucuronide [periplasm] + proton [periplasm] → M3 Glucuronide [cytosol] + proton [cytosol]

599. beta-glucuronidase reaction product export Gemfibrozil M3 (Benzoic Acid Metabolite), periplasmatic (GMFL_MIIItepp)
   Gemfibrozil M3 (Benzoic Acid Metabolite) [cytosol] → Gemfibrozil M3 (Benzoic Acid Metabolite) [periplasm]

600. Gemfibrozil M3 (Benzoic Acid Metabolite) diffusion extracellular to periplasm (GMFL_MIIItex)
   Gemfibrozil M3 (Benzoic Acid Metabolite) [extracellular space] ⇌ Gemfibrozil M3 (Benzoic Acid Metabolite) [periplasm]

601. M2 Glucuronide diffusion extracellular to periplasm (GMFL_MII_GLCtex)
   M2 Glucuronide [extracellular space] ⇌ M2 Glucuronide [periplasm]

602. Glucuronate transport in via proton symport M2 Glucuronide, periplasmatic (GMFL_MII_GLCt2pp)
   M2 Glucuronide [periplasm] + proton [periplasm] → M2 Glucuronide [cytosol] + proton [cytosol]

603. beta-glucuronidase reaction product export Gemfibrozil M2 (Benzyl Alcohol Metabolite), periplasmatic (GMFL_MIItepp)
   Gemfibrozil M2 (Benzyl Alcohol Metabolite) [cytosol] → Gemfibrozil M2 (Benzyl Alcohol Metabolite) [periplasm]

604. Gemfibrozil M2 (Benzyl Alcohol Metabolite) diffusion extracellular to periplasm (GMFL_MIItex)
   Gemfibrozil M2 (Benzyl Alcohol Metabolite) [extracellular space] ⇌ Gemfibrozil M2 (Benzyl Alcohol Metabolite) [periplasm]

605. M1 Glucuronide diffusion extracellular to periplasm (GMFL_MI_GLCtex)
   M1 Glucuronide [extracellular space] ⇌ M1 Glucuronide [periplasm]

606. Glucuronate transport in via proton symport M1 Glucuronide, periplasmatic (GMFL_MI_GLCt2pp)
   M1 Glucuronide [periplasm] + proton [periplasm] → M1 Glucuronide [cytosol] + proton [cytosol]

607. beta-glucuronidase reaction product export Gemfibrozil M1 (4-Ring Hydroxylated Metabolite), periplasmatic (GMFL_MItepp)
   Gemfibrozil M1 (4-Ring Hydroxylated Metabolite) [cytosol] → Gemfibrozil M1 (4-Ring Hydroxylated Metabolite) [periplasm]

608. Gemfibrozil M1 (4-Ring Hydroxylated Metabolite) diffusion extracellular to periplasm (GMFL_MItex)
   Gemfibrozil M1 (4-Ring Hydroxylated Metabolite) [extracellular space] ⇌ Gemfibrozil M1 (4-Ring Hydroxylated Metabolite) [periplasm]

609. beta-glucuronidase reaction product export Gemfibrozil, periplasmatic (GMFLtepp)
   Gemfibrozil [cytosol] → Gemfibrozil [periplasm]

610. Gemfibrozil diffusion extracellular to periplasm (GMFLtex)
   Gemfibrozil [extracellular space] ⇌ Gemfibrozil [periplasm]

611. Guanosine diffusion extracellular to periplasm (GSNtex)
   Guanosine [extracellular space] ⇌ Guanosine [periplasm]

612. Guanosine Transport in via Proton Symport Reversible, periplasmatic (GSNt2rpp)
   Guanosine [periplasm] + proton [periplasm] ⇌ Guanosine [cytosol] + proton [cytosol]

613. glucuronide-thiomethyl-acetaminophen conjugate diffusion extracellular to periplasm (GTACMPtex)
   glucuronide-thiomethyl-acetaminophen conjugate [extracellular space] ⇌ glucuronide-thiomethyl-acetaminophen conjugate [periplasm]

614. Glucuronate transport in via proton symport glucuronide-thiomethyl-acetaminophen conjugate, periplasmatic (GTACMPt2pp)
   glucuronide-thiomethyl-acetaminophen conjugate [periplasm] + proton [periplasm] → glucuronide-thiomethyl-acetaminophen conjugate [cytosol] + proton [cytosol]

615. Water diffusion extracellular to periplasm (H2Otex)
   Water [extracellular space] ⇌ Water [periplasm]

616. H2O Transport via Diffusion, periplasmatic (H2Otpp)
   Water [periplasm] ⇌ Water [cytosol]

617. hydrogen transport, periplasmatic (H2tdpp)
   Hydrogen [cytosol] ⇌ Hydrogen [periplasm]

618. Hydrogen diffusion extracellular to periplasm (H2tex)
   Hydrogen [extracellular space] ⇌ Hydrogen [periplasm]

619. Hexadecanoate (n-C16:0) diffusion extracellular to periplasm (HDCAtex)
   Hexadecanoate (n-C16:0) [extracellular space] ⇌ Hexadecanoate (n-C16:0) [periplasm]

620. Hexadecanoate transport via proton symport, periplasmatic (HDCAt2pp)
   proton [periplasm] + Hexadecanoate (n-C16:0) [periplasm] → proton [cytosol] + Hexadecanoate (n-C16:0) [cytosol]

621. hexanesulfonate diffusion extracellular to periplasm (HEXStex)
   hexanesulfonate [extracellular space] ⇌ hexanesulfonate [periplasm]

622. hexanesulfonate transport via ABC system, periplasmatic (HEXSabcpp)
   ATP [cytosol] + Water [cytosol] + hexanesulfonate [periplasm] → ADP [cytosol] + proton [cytosol] + hexanesulfonate [cytosol] + hydrogenphosphate [cytosol]

623. Mercury (Hg+2) ABC transporter, periplasmatic (HG2abcpp)
   ATP [cytosol] + Water [cytosol] + Hg2+ [cytosol] → ADP [cytosol] + proton [cytosol] + Hg2+ [periplasm] + hydrogenphosphate [cytosol]

624. Hg2+ diffusion extracellular to periplasm (HG2tex)
   Hg2+ [extracellular space] ⇌ Hg2+ [periplasm]

625. L-histidine diffusion extracellular to periplasm (HIS_Ltex)
   L-histidine [extracellular space] ⇌ L-histidine [periplasm]

626. Transport of L-Histidine by Y+ Transporter, periplasmatic (HISCAT1pp)
   L-histidine [cytosol] ⇌ L-histidine [periplasm]

627. L-histidine transport via ABC system, periplasmatic (HISabcpp), EC 3.6.3.21
   ATP [cytosol] + Water [cytosol] + L-histidine [periplasm] → ADP [cytosol] + proton [cytosol] + L-histidine [cytosol] + hydrogenphosphate [cytosol]

628. L histidine transport in via proton symport, periplasmatic (HISt2pp)
   proton [periplasm] + L-histidine [periplasm] → proton [cytosol] + L-histidine [cytosol]

629. Hesperetin 3,7-Diglucuronide diffusion extracellular to periplasm (HST_37_DIGLCtex)
   Hesperetin 3,7-Diglucuronide [extracellular space] ⇌ Hesperetin 3,7-Diglucuronide [periplasm]

630. Glucuronate transport in via proton symport Hesperetin 3 7-Diglucuronide, periplasmatic (HST_37_DIGLCt2pp)
   proton [periplasm] + Hesperetin 3,7-Diglucuronide [periplasm] → proton [cytosol] + Hesperetin 3,7-Diglucuronide [cytosol]

631. Hesperetin 3-O-Glucuronide 7-Sulfate diffusion extracellular to periplasm (HST_3GLC_7Stex)
   Hesperetin 3-O-Glucuronide 7-Sulfate [extracellular space] ⇌ Hesperetin 3-O-Glucuronide 7-Sulfate [periplasm]

632. Glucuronate transport in via proton symport Hesperetin 3-O-Glucuronide 7-Sulfate, periplasmatic (HST_3GLC_7St2pp)
   proton [periplasm] + Hesperetin 3-O-Glucuronide 7-Sulfate [periplasm] → proton [cytosol] + Hesperetin 3-O-Glucuronide 7-Sulfate [cytosol]

633. Hesperetin 3-O-Glucuronide (Aglycone Of Hesperidin) diffusion extracellular to periplasm (HST_3_GLCtex)
   Hesperetin 3-O-Glucuronide (Aglycone Of Hesperidin) [extracellular space] ⇌ Hesperetin 3-O-Glucuronide (Aglycone Of Hesperidin) [periplasm]

634. Glucuronate transport in via proton symport Hesperetin 3-O-Glucuronide (Aglycone Of Hesperidin), periplasmatic (HST_3_GLCt2pp)
   proton [periplasm] + Hesperetin 3-O-Glucuronide (Aglycone Of Hesperidin) [periplasm] → proton [cytosol] + Hesperetin 3-O-Glucuronide (Aglycone Of Hesperidin) [cytosol]

635. beta-glucuronidase reaction product export Hesperetin 3-O-Glucuronide (Aglycone Of Hesperidin), periplasmatic (HST_3_GLCtepp)
   Hesperetin 3-O-Glucuronide (Aglycone Of Hesperidin) [cytosol] → Hesperetin 3-O-Glucuronide (Aglycone Of Hesperidin) [periplasm]

636. beta-glucuronidase reaction product export Hesperetin 3-O-Sulfate, periplasmatic (HST_3_Stepp)
   Hesperetin 3-O-Sulfate [cytosol] → Hesperetin 3-O-Sulfate [periplasm]

637. Hesperetin 3-O-Sulfate diffusion extracellular to periplasm (HST_3_Stex)
   Hesperetin 3-O-Sulfate [extracellular space] ⇌ Hesperetin 3-O-Sulfate [periplasm]

638. Hesperetin 7-O-Glucuronide 3-Sulfate diffusion extracellular to periplasm (HST_7GLC_3Stex)
   Hesperetin 7-O-Glucuronide 3-Sulfate [extracellular space] ⇌ Hesperetin 7-O-Glucuronide 3-Sulfate [periplasm]

639. Glucuronate transport in via proton symport Hesperetin 7-O-Glucuronide 3-Sulfate, periplasmatic (HST_7GLC_3St2pp)
   proton [periplasm] + Hesperetin 7-O-Glucuronide 3-Sulfate [periplasm] → proton [cytosol] + Hesperetin 7-O-Glucuronide 3-Sulfate [cytosol]

640. Hesperetin 7-O-Glucuronide (Aglycone Of Hesperidin) diffusion extracellular to periplasm (HST_7_GLCtex)
   Hesperetin 7-O-Glucuronide (Aglycone Of Hesperidin) [extracellular space] ⇌ Hesperetin 7-O-Glucuronide (Aglycone Of Hesperidin) [periplasm]

641. Glucuronate transport in via proton symport Hesperetin 7-O-Glucuronide (Aglycone Of Hesperidin), periplasmatic (HST_7_GLCt2pp)
   proton [periplasm] + Hesperetin 7-O-Glucuronide (Aglycone Of Hesperidin) [periplasm] → proton [cytosol] + Hesperetin 7-O-Glucuronide (Aglycone Of Hesperidin) [cytosol]

642. beta-glucuronidase reaction product export Hesperetin 7-O-Glucuronide (Aglycone Of Hesperidin), periplasmatic (HST_7_GLCtepp)
   Hesperetin 7-O-Glucuronide (Aglycone Of Hesperidin) [cytosol] → Hesperetin 7-O-Glucuronide (Aglycone Of Hesperidin) [periplasm]

643. beta-glucuronidase reaction product export Hesperetin 7-O-Sulfate, periplasmatic (HST_7_Stepp)
   Hesperetin 7-O-Sulfate [cytosol] → Hesperetin 7-O-Sulfate [periplasm]

644. Hesperetin 7-O-Sulfate diffusion extracellular to periplasm (HST_7_Stex)
   Hesperetin 7-O-Sulfate [extracellular space] ⇌ Hesperetin 7-O-Sulfate [periplasm]

645. beta-glucuronidase reaction product export Hesperetin, periplasmatic (HSTtepp)
   Hesperetin [cytosol] → Hesperetin [periplasm]

646. Hesperetin diffusion extracellular to periplasm (HSTtex)
   Hesperetin [extracellular space] ⇌ Hesperetin [periplasm]

647. Hypoxanthine diffusion extracellular to periplasm (HXANtex)
   Hypoxanthine [extracellular space] ⇌ Hypoxanthine [periplasm]

648. Hypoxanthine transport irreversible, periplasmatic (HYXNtipp)
   Hypoxanthine [periplasm] → Hypoxanthine [cytosol]

649. proton diffusion extracellular to periplasm (Htex)
   proton [extracellular space] ⇌ proton [periplasm]

650. ibuprofen acyl glucuronide diffusion extracellular to periplasm (IBUPGLUCtex)
   ibuprofen acyl glucuronide [extracellular space] ⇌ ibuprofen acyl glucuronide [periplasm]

651. Glucuronate transport in via proton symport ibuprofen acyl glucuronide, periplasmatic (IBUPGLUCt2pp)
   proton [periplasm] + ibuprofen acyl glucuronide [periplasm] → proton [cytosol] + ibuprofen acyl glucuronide [cytosol]

652. beta-glucuronidase reaction product export ibuprofen-S, periplasmatic (IBUP_Stepp)
   ibuprofen-S [cytosol] → ibuprofen-S [periplasm]

653. ibuprofen-S diffusion extracellular to periplasm (IBUP_Stex)
   ibuprofen-S [extracellular space] ⇌ ibuprofen-S [periplasm]

654. L-Idonate diffusion extracellular to periplasm (IDON_Ltex)
   L-Idonate [extracellular space] ⇌ L-Idonate [periplasm]

655. L-idonate transport via proton symport, reversible, periplasmatic (IDONt2rpp), EC 3.6.3
   proton [periplasm] + L-Idonate [periplasm] ⇌ proton [cytosol] + L-Idonate [cytosol]

656. L-isoleucine diffusion extracellular to periplasm (ILE_Ltex)
   L-isoleucine [extracellular space] ⇌ L-isoleucine [periplasm]

657. L-isoleucine transport via ABC system, periplasmatic (ILEabcpp)
   ATP [cytosol] + Water [cytosol] + L-isoleucine [periplasm] → ADP [cytosol] + proton [cytosol] + L-isoleucine [cytosol] + hydrogenphosphate [cytosol]

658. L-isoleucine reversible transport via proton symport, periplasmatic (ILEt2rpp)
   proton [periplasm] + L-isoleucine [periplasm] ⇌ proton [cytosol] + L-isoleucine [cytosol]

659. Indomethacin Glucuronide diffusion extracellular to periplasm (IMN_GLCtex)
   Indomethacin Glucuronide [extracellular space] ⇌ Indomethacin Glucuronide [periplasm]

660. Glucuronate transport in via proton symport Indomethacin Glucuronide, periplasmatic (IMN_GLCt2pp)
   proton [periplasm] + Indomethacin Glucuronide [periplasm] → proton [cytosol] + Indomethacin Glucuronide [cytosol]

661. beta-glucuronidase reaction product export Indomethacin, periplasmatic (IMNtepp)
   Indomethacin [cytosol] → Indomethacin [periplasm]

662. Indomethacin diffusion extracellular to periplasm (IMNtex)
   Indomethacin [extracellular space] ⇌ Indomethacin [periplasm]

663. indole-3-acetate diffusion extracellular to periplasm (IND3ACtex)
   indole-3-acetate [extracellular space] ⇌ indole-3-acetate [periplasm]

664. Indole-3-acetate transport in via proton symport reversible, periplasmatic (IND3ACt2rpp)
   proton [periplasm] + indole-3-acetate [periplasm] ⇌ proton [cytosol] + indole-3-acetate [cytosol]

665. Indole diffusion extracellular to periplasm (INDOLEtex)
   Indole [extracellular space] ⇌ Indole [periplasm]

666. Indole transport via proton symport, reversible, periplasmatic (INDOLEt2rpp)
   proton [periplasm] + Indole [periplasm] ⇌ proton [cytosol] + Indole [cytosol]

667. Inosine diffusion extracellular to periplasm (INStex)
   Inosine [extracellular space] ⇌ Inosine [periplasm]

668. Inosine Transport in via Proton Symport, Reversible, periplasmatic (INSt2pp)
   proton [periplasm] + Inosine [periplasm] ⇌ proton [cytosol] + Inosine [cytosol]

669. Indanyl Glucuronide M1 diffusion extracellular to periplasm (INV_M1tex)
   Indanyl Glucuronide M1 [extracellular space] ⇌ Indanyl Glucuronide M1 [periplasm]

670. Glucuronate transport in via proton symport Indanyl Glucuronide M1, periplasmatic (INV_M1t2pp)
   proton [periplasm] + Indanyl Glucuronide M1 [periplasm] → proton [cytosol] + Indanyl Glucuronide M1 [cytosol]

671. beta-glucuronidase reaction product export Indinavir, periplasmatic (INVtepp)
   Indinavir [cytosol] → Indinavir [periplasm]

672. Indinavir diffusion extracellular to periplasm (INVtex)
   Indinavir [extracellular space] ⇌ Indinavir [periplasm]

673. Isethionic acid diffusion extracellular to periplasm (ISETACtex)
   Isethionic acid [extracellular space] ⇌ Isethionic acid [periplasm]

674. isethionate transport via ABC system, periplasmatic (ISETACabcpp)
   ATP [cytosol] + Water [cytosol] + Isethionic acid [periplasm] → ADP [cytosol] + proton [cytosol] + Isethionic acid [cytosol] + hydrogenphosphate [cytosol]

675. Isoniazid diffusion extracellular to periplasm (ISNZDtex)
   Isoniazid [extracellular space] ⇌ Isoniazid [periplasm]

676. Isoniazid permease, periplasmatic (ISNZDppp)
   Isoniazid [periplasm] ⇌ Isoniazid [cytosol]

677. Isosorbide 5-Mononitrate 2-Beta-D-Glucuronide diffusion extracellular to periplasm (ISOSORBIDE_5MN_GLCtex)
   Isosorbide 5-Mononitrate 2-Beta-D-Glucuronide [extracellular space] ⇌ Isosorbide 5-Mononitrate 2-Beta-D-Glucuronide [periplasm]

678. Glucuronate transport in via proton symport Isosorbide 5-Mononitrate 2-Beta-D-Glucuronide, periplasmatic (ISOSORBIDE_5MN_GLCt2pp)
   proton [periplasm] + Isosorbide 5-Mononitrate 2-Beta-D-Glucuronide [periplasm] → proton [cytosol] + Isosorbide 5-Mononitrate 2-Beta-D-Glucuronide [cytosol]

679. beta-glucuronidase reaction product export Isosorbide 5-Mononitrate, periplasmatic (ISOSORBIDE_5MNtepp)
   Isosorbide 5-Mononitrate [cytosol] → Isosorbide 5-Mononitrate [periplasm]

680. Isosorbide 5-Mononitrate  diffusion extracellular to periplasm (ISOSORBIDE_5MNtex)
   Isosorbide 5-Mononitrate [extracellular space] ⇌ Isosorbide 5-Mononitrate [periplasm]

681. Ketoprofen Glucuronide diffusion extracellular to periplasm (KPROFEN_GLCtex)
   Ketoprofen Glucuronide [extracellular space] ⇌ Ketoprofen Glucuronide [periplasm]

682. Glucuronate transport in via proton symport Ketoprofen Glucuronide, periplasmatic (KPROFEN_GLCt2pp)
   proton [periplasm] + Ketoprofen Glucuronide [periplasm] → proton [cytosol] + Ketoprofen Glucuronide [cytosol]

683. beta-glucuronidase reaction product export Ketoprofen (2-(3-Benzoylphenyl)Propionic Acid), periplasmatic (KPROFENtepp)
   Ketoprofen (2-(3-Benzoylphenyl)Propionic Acid) [cytosol] → Ketoprofen (2-(3-Benzoylphenyl)Propionic Acid) [periplasm]

684. Ketoprofen (2-(3-Benzoylphenyl)Propionic Acid) diffusion extracellular to periplasm (KPROFENtex)
   Ketoprofen (2-(3-Benzoylphenyl)Propionic Acid) [extracellular space] ⇌ Ketoprofen (2-(3-Benzoylphenyl)Propionic Acid) [periplasm]

685. potassium diffusion extracellular to periplasm (Ktex)
   potassium [extracellular space] ⇌ potassium [periplasm]

686. potassium transport via uniport reversible (facilitated diffusion), periplasmatic (Kt1rpp)
   potassium [periplasm] ⇌ potassium [cytosol]

687. potassium proton antiporter irreversible, periplasmatic (Kt3pp)
   proton [periplasm] + potassium [cytosol] → proton [cytosol] + potassium [periplasm]

688. Lactulose diffusion extracellular to periplasm (LACTLtex)
   Lactulose [extracellular space] ⇌ Lactulose [periplasm]

689. Lactulose transport via proton symport, periplasmatic (LACTLtpp)
   proton [periplasm] + Lactulose [periplasm] ⇌ proton [cytosol] + Lactulose [cytosol]

690. D-lactate diffusion extracellular to periplasm (LAC_Dtex)
   D-lactate [extracellular space] ⇌ D-lactate [periplasm]

691. D-Lactate Transport via Proton Symport, periplasmatic (D_LACt2pp)
   proton [periplasm] + D-lactate [periplasm] ⇌ proton [cytosol] + D-lactate [cytosol]

692. L-lactate diffusion extracellular to periplasm (LAC_Ltex)
   L-lactate [extracellular space] ⇌ L-lactate [periplasm]

693. L-Lactate Reversible Transport via Proton Symport, periplasmatic (L_LACt2rpp)
   proton [periplasm] + L-lactate [periplasm] ⇌ proton [cytosol] + L-lactate [cytosol]

694. Lactose diffusion extracellular to periplasm (LCTStex)
   Lactose [extracellular space] ⇌ Lactose [periplasm]

695. lactose transport via ABC system (import), periplasmatic (LCTSabcpp)
   ATP [cytosol] + Water [cytosol] + Lactose [periplasm] → ADP [cytosol] + proton [cytosol] + Lactose [cytosol] + hydrogenphosphate [cytosol]

696. Lactose transport via proton symport, periplasmatic (LCTStpp)
   proton [periplasm] + Lactose [periplasm] ⇌ proton [cytosol] + Lactose [cytosol]

697. L-cysteate(1-) diffusion extracellular to periplasm (LCYSTtex)
   L-cysteate(1-) [extracellular space] ⇌ L-cysteate(1-) [periplasm]

698. L-cysteate transport via ABC system, periplasmatic (LCYSTabcpp)
   L-cysteate(1-) [periplasm] + ATP [cytosol] + Water [cytosol] → L-cysteate(1-) [cytosol] + ADP [cytosol] + proton [cytosol] + hydrogenphosphate [cytosol]

699. L-leucine diffusion extracellular to periplasm (LEU_Ltex)
   L-leucine [extracellular space] ⇌ L-leucine [periplasm]

700. L-leucine transport via ABC system, periplasmatic (LEUabcpp)
   ATP [cytosol] + Water [cytosol] + L-leucine [periplasm] → ADP [cytosol] + proton [cytosol] + L-leucine [cytosol] + hydrogenphosphate [cytosol]

701. L-leucine reversible transport via proton symport, periplasmatic (LEUt2rpp)
   proton [periplasm] + L-leucine [periplasm] ⇌ proton [cytosol] + L-leucine [cytosol]

702. beta-glucuronidase reaction product export Losartan-E3174/ losartan-M6, periplasmatic (LST4EXPtepp)
   Losartan-E3174/ losartan-M6 [cytosol] → Losartan-E3174/ losartan-M6 [periplasm]

703. Losartan-E3174/ losartan-M6 diffusion extracellular to periplasm (LST4EXPtex)
   Losartan-E3174/ losartan-M6 [extracellular space] ⇌ Losartan-E3174/ losartan-M6 [periplasm]

704. Losartan-N1-glucuronide diffusion extracellular to periplasm (LSTN1GLUCtex)
   Losartan-N1-glucuronide [extracellular space] ⇌ Losartan-N1-glucuronide [periplasm]

705. Glucuronate transport in via proton symport Losartan-N1-glucuronide, periplasmatic (LSTN1GLUCt2pp)
   proton [periplasm] + Losartan-N1-glucuronide [periplasm] → proton [cytosol] + Losartan-N1-glucuronide [cytosol]

706. Losartan-M4 (glucuronide derivative) diffusion extracellular to periplasm (LSTNM4tex)
   Losartan-M4 (glucuronide derivative) [extracellular space] ⇌ Losartan-M4 (glucuronide derivative) [periplasm]

707. Glucuronate transport in via proton symport Losartan-M4 (glucuronide derivative), periplasmatic (LSTNM4t2pp)
   proton [periplasm] + Losartan-M4 (glucuronide derivative) [periplasm] → proton [cytosol] + Losartan-M4 (glucuronide derivative) [cytosol]

708. Losartan-N2-glucuronide / Losartan-M7 diffusion extracellular to periplasm (LSTNM7tex)
   Losartan-N2-glucuronide / Losartan-M7 [extracellular space] ⇌ Losartan-N2-glucuronide / Losartan-M7 [periplasm]

709. Glucuronate transport in via proton symport Losartan-N2-glucuronide / Losartan-M7, periplasmatic (LSTNM7t2pp)
   proton [periplasm] + Losartan-N2-glucuronide / Losartan-M7 [periplasm] → proton [cytosol] + Losartan-N2-glucuronide / Losartan-M7 [cytosol]

710. beta-glucuronidase reaction product export Losartan, periplasmatic (LSTNtepp)
   Losartan [cytosol] → Losartan [periplasm]

711. Losartan diffusion extracellular to periplasm (LSTNtex)
   Losartan [extracellular space] ⇌ Losartan [periplasm]

712. Maltohexaose diffusion extracellular to periplasm (MALTHXtex)
   Maltohexaose [extracellular space] ⇌ Maltohexaose [periplasm]

713. maltohexaose transport via ABC system, periplasmatic (MALTHXabcpp)
   ATP [cytosol] + Water [cytosol] + Maltohexaose [periplasm] → ADP [cytosol] + proton [cytosol] + Maltohexaose [cytosol] + hydrogenphosphate [cytosol]

714. maltotriose diffusion extracellular to periplasm (MALTTRtex)
   maltotriose [extracellular space] ⇌ maltotriose [periplasm]

715. Maltotriose transport via ABC system, periplasmatic (MALTTRabcpp), EC 3.6.3
   ATP [cytosol] + Water [cytosol] + maltotriose [periplasm] → ADP [cytosol] + proton [cytosol] + maltotriose [cytosol] + hydrogenphosphate [cytosol]

716. Maltose diffusion extracellular to periplasm (MALTtex)
   Maltose [extracellular space] ⇌ Maltose [periplasm]

717. maltose transport via ABC system, periplasmatic (MALTabcpp), EC 3.6.3.19
   ATP [cytosol] + Water [cytosol] + Maltose [periplasm] → ADP [cytosol] + proton [cytosol] + Maltose [cytosol] + hydrogenphosphate [cytosol]

718. maltose transport via PEP:Pyr PTS, periplasmatic (MALTptspp)
   Maltose [periplasm] + Phosphoenolpyruvate [cytosol] → Maltose 6-phosphate [cytosol] + Pyruvate [cytosol]

719. (S)-malate(2-) diffusion extracellular to periplasm (MAL_Ltex)
   L-malate [extracellular space] ⇌ L-malate [periplasm]

720. Malate transport via proton symport (2 H), periplasmatic (MALt2_2pp)
   2 proton [periplasm] + L-malate [periplasm] → 2 proton [cytosol] + L-malate [cytosol]

721. D-Mannose 6-phosphate diffusion extracellular to periplasm (MAN6Ptex)
   D-Mannose 6-phosphate [extracellular space] ⇌ D-Mannose 6-phosphate [periplasm]

722. Mannose-6-phosphate transport via phosphate antiport, periplasmatic (MAN6Pt6_2pp)
   D-Mannose 6-phosphate [periplasm] + 2 hydrogenphosphate [cytosol] → D-Mannose 6-phosphate [cytosol] + 2 hydrogenphosphate [periplasm]

723. mannotriose (beta-1,4) diffusion extracellular to periplasm (MANTRtex)
   mannotriose (beta-1,4) [extracellular space] ⇌ mannotriose (beta-1,4) [periplasm]

724. mannotriose transport via ABC transporter, periplasmatic (MANTRabcpp)
   ATP [cytosol] + Water [cytosol] + mannotriose (beta-1,4) [periplasm] → ADP [cytosol] + proton [cytosol] + mannotriose (beta-1,4) [cytosol] + hydrogenphosphate [cytosol]

725. D-Mannose diffusion extracellular to periplasm (MANtex)
   D-Mannose [extracellular space] ⇌ D-Mannose [periplasm]

726. mannose transport via ABC transporter, periplasmatic (MANabcpp)
   ATP [cytosol] + Water [cytosol] + D-Mannose [periplasm] → ADP [cytosol] + proton [cytosol] + D-Mannose [cytosol] + hydrogenphosphate [cytosol]

727. D-mannose transport via PEP:Pyr PTS, periplasmatic (MANptspp)
   D-Mannose [periplasm] + Phosphoenolpyruvate [cytosol] → D-Mannose 6-phosphate [cytosol] + Pyruvate [cytosol]

728. Midazolam-Glucuronide diffusion extracellular to periplasm (MDZGLCtex)
   Midazolam-Glucuronide [extracellular space] ⇌ Midazolam-Glucuronide [periplasm]

729. Glucuronate transport in via proton symport Midazolam-glucuronide, periplasmatic (MDZGLCt2pp)
   proton [periplasm] + Midazolam-Glucuronide [periplasm] → proton [cytosol] + Midazolam-Glucuronide [cytosol]

730. Midazolam Glucuronide diffusion extracellular to periplasm (MDZ_GLCtex)
   Midazolam Glucuronide [extracellular space] ⇌ Midazolam Glucuronide [periplasm]

731. Glucuronate transport in via proton symport Midazolam Glucuronide, periplasmatic (MDZ_GLCt2pp)
   proton [periplasm] + Midazolam Glucuronide [periplasm] → proton [cytosol] + Midazolam Glucuronide [cytosol]

732. beta-glucuronidase reaction product export Midazolam, periplasmatic (MDZtepp)
   Midazolam [cytosol] → Midazolam [periplasm]

733. Midazolam diffusion extracellular to periplasm (MDZtex)
   Midazolam [extracellular space] ⇌ Midazolam [periplasm]

734. Melibiose diffusion extracellular to periplasm (MELIBtex)
   Melibiose [extracellular space] ⇌ Melibiose [periplasm]

735. Melibiose transport in via symport, reversible, periplasmatic (MELIBt2rpp)
   proton [periplasm] + Melibiose [periplasm] ⇌ proton [cytosol] + Melibiose [cytosol]

736. methanol diffusion extracellular to periplasm (MEOHtex)
   methanol [extracellular space] ⇌ methanol [periplasm]

737. Methanol Diffusion, periplasmatic (MEOHt2pp)
   methanol [periplasm] ⇌ methanol [cytosol]

738. L-methionyl-L-alanine diffusion extracellular to periplasm (METALAtex)
   L-methionyl-L-alanine [extracellular space] ⇌ L-methionyl-L-alanine [periplasm]

739. L-methionyl-L-alanine transport via ABC system, periplasmatic (METALAabcpp)
   ATP [cytosol] + Water [cytosol] + L-methionyl-L-alanine [periplasm] → ADP [cytosol] + proton [cytosol] + L-methionyl-L-alanine [cytosol] + hydrogenphosphate [cytosol]

740. L-methionine-R-sulfoxide diffusion extracellular to periplasm (METSOX_R_Ltex)
   L-methionine-R-sulfoxide [extracellular space] ⇌ L-methionine-R-sulfoxide [periplasm]

741. L-methionine R-oxide transport via ABC system, periplasmatic (METSOX2abcpp)
   ATP [cytosol] + Water [cytosol] + L-methionine-R-sulfoxide [periplasm] → ADP [cytosol] + proton [cytosol] + L-methionine-R-sulfoxide [cytosol] + hydrogenphosphate [cytosol]

742. L-Methionine Sulfoxide diffusion extracellular to periplasm (METSOX_S_Ltex)
   L-Methionine Sulfoxide [extracellular space] ⇌ L-Methionine Sulfoxide [periplasm]

743. L-methionine S-oxide transport via ABC system, periplasmatic (METSOX1abcpp)
   ATP [cytosol] + Water [cytosol] + L-Methionine Sulfoxide [periplasm] → ADP [cytosol] + proton [cytosol] + L-Methionine Sulfoxide [cytosol] + hydrogenphosphate [cytosol]

744. D-Methionine diffusion extracellular to periplasm (MET_Dtex)
   D-Methionine [extracellular space] ⇌ D-Methionine [periplasm]

745. D-methionine transport via ABC system, periplasmatic (METDabcpp)
   ATP [cytosol] + Water [cytosol] + D-Methionine [periplasm] → ADP [cytosol] + proton [cytosol] + D-Methionine [cytosol] + hydrogenphosphate [cytosol]

746. L-methionine diffusion extracellular to periplasm (MET_Ltex)
   L-methionine [extracellular space] ⇌ L-methionine [periplasm]

747. L-methionine transport via ABC system, periplasmatic (METabcpp)
   ATP [cytosol] + Water [cytosol] + L-methionine [periplasm] → ADP [cytosol] + proton [cytosol] + L-methionine [cytosol] + hydrogenphosphate [cytosol]

748. magnesium diffusion extracellular to periplasm (MG2tex)
   magnesium [extracellular space] ⇌ magnesium [periplasm]

749. magnesium transport via ABC system, periplasmatic (MG2abcpp)
   ATP [cytosol] + Water [cytosol] + magnesium [periplasm] → ADP [cytosol] + proton [cytosol] + magnesium [cytosol] + hydrogenphosphate [cytosol]

750. magnesium transport in/out via permease (no H+), periplasmatic (MGt5pp)
   magnesium [cytosol] ⇌ magnesium [periplasm]

751. Misonidazole Glucuronide diffusion extracellular to periplasm (MISO_GLCtex)
   Misonidazole Glucuronide [extracellular space] ⇌ Misonidazole Glucuronide [periplasm]

752. Glucuronate transport in via proton symport Misonidazole Glucuronide, periplasmatic (MISO_GLCt2pp)
   proton [periplasm] + Misonidazole Glucuronide [periplasm] → proton [cytosol] + Misonidazole Glucuronide [cytosol]

753. beta-glucuronidase reaction product export Misonidazole, periplasmatic (MISOtepp)
   Misonidazole [cytosol] → Misonidazole [periplasm]

754. Misonidazole diffusion extracellular to periplasm (MISOtex)
   Misonidazole [extracellular space] ⇌ Misonidazole [periplasm]

755. Menaquinone Secretion/ Uptake (Menaquinone 8), periplasmatic (MK8tpp)
   Menaquinone 8 [cytosol] ⇌ Menaquinone 8 [periplasm]

756. Menaquinone 8 diffusion extracellular to periplasm (MQN8tex)
   Menaquinone 8 [extracellular space] ⇌ Menaquinone 8 [periplasm]

757. Mn2+ diffusion extracellular to periplasm (MN2tex)
   Mn2+ [extracellular space] ⇌ Mn2+ [periplasm]

758. manganese transport via ABC system, periplasmatic (MNabcpp)
   ATP [cytosol] + Water [cytosol] + Mn2+ [periplasm] → ADP [cytosol] + proton [cytosol] + Mn2+ [cytosol] + hydrogenphosphate [cytosol]

759. manganese transport in via proton symport, periplasmatic (MNt2pp)
   proton [periplasm] + Mn2+ [periplasm] → proton [cytosol] + Mn2+ [cytosol]

760. D-Mannitol diffusion extracellular to periplasm (MNLtex)
   D-Mannitol [extracellular space] ⇌ D-Mannitol [periplasm]

761. mannitol transport via PEP:Pyr PTS, periplasmatic (MNLptspp)
   D-Mannitol [periplasm] + Phosphoenolpyruvate [cytosol] → D-Mannitol 1-phosphate [cytosol] + Pyruvate [cytosol]